One subsystem of AGORA2 Salmonella enterica subsp enterica serovar Typhimurium str STm12, a genome-scale metabolic model of Salmonella enterica subsp enterica serovar Typhimurium str STm12, version 2.01: 3 reactions and 4 genes.

1. Se-Adenosylselenohomocysteine Hydrolase, EC 3.3.1.1
   H2O + Se-Adenosylselenohomocysteine => Adenosine + Selenohomocysteine  (cytosol)
   Genes: WP_001007166.1
   MetaNetX MNXR4794

2. Selenophosphate Synthase, EC 2.7.9.3
   ATP + H2O + Selenide => AMP + phosphate + Selenophosphate  (cytosol)
   Genes: B580_RS51590 or WP_000434523.1
   MetaNetX MNXR84186

3. selenocysteine synthase, EC 2.9.1.1
   Selenophosphate + L-Seryl-tRNA(Sec) => H+ + phosphate + L-Selenocysteinyl-tRNA(Sec)  (cytosol)
   Genes: WP_000933996.1

Subsystem: Selenoamino acid metabolism